Pathway: Benzoate degradation - Legionella pneumophila 2300/99 Alcoy (serogroup 1)
KEGG pathway lpa00362
Organism: Legionella pneumophila 2300/99 Alcoy (serogroup 1) (Prokaryotes > Bacteria > other Gammaproteobacteria > Legionella)
Genes are placed on KEGG's reference pathway by orthology. The organism may not use every step.
Class: Metabolism > Xenobiotics biodegradation and metabolism

Reactions
4-Hydroxy-2-oxopentanoate => Acetaldehyde + Pyruvate. Acetaldehyde + Pyruvate <=> 4-Hydroxy-2-oxopentanoate (R00750, EC 4.1.3.39). Catalysed by 4-hydroxy 2-oxovalerate aldolase: lpa_03915.
3-Oxoadipyl-CoA => Succinyl-CoA + Acetyl-CoA. Succinyl-CoA + Acetyl-CoA <=> CoA + 3-Oxoadipyl-CoA (R00829, EC 2.3.1.16). Catalysed by acetyl-CoA acyltransferase: lpa_01997.
3-Hydroxypimeloyl-CoA => 3-Oxopimeloyl-CoA. 3-Hydroxypimeloyl-CoA + NAD+ <=> 3-Oxopimeloyl-CoA + NADH + H+ (R05305, EC 1.1.1.35). Catalysed by 3-hydroxyacyl-CoA dehydrogenase / enoyl-CoA hydratase / 3-hydroxybutyryl-CoA epimerase: yfcX (lpa_02315); 3-hydroxyacyl-CoA dehydrogenase: lpa_01996.
3-Oxopimeloyl-CoA => Glutaryl-CoA. 3-Oxopimeloyl-CoA + CoA <=> Glutaryl-CoA + Acetyl-CoA (R05586, EC 2.3.1.16). Catalysed by acetyl-CoA acyltransferase: lpa_01997.
Glutaryl-CoA => Crotonoyl-CoA. Glutaryl-CoA + Electron-transferring flavoprotein <=> Crotonoyl-CoA + Reduced electron-transferring flavoprotein + CO2 (R02488, EC 1.3.8.6). Catalysed by glutaryl-CoA dehydrogenase: lpa_03772.
Crotonoyl-CoA => (S)-3-Hydroxybutanoyl-CoA. (S)-3-Hydroxybutanoyl-CoA <=> Crotonoyl-CoA + H2O (R03026, EC 4.2.1.17). Catalysed by 3-hydroxyacyl-CoA dehydrogenase / enoyl-CoA hydratase / 3-hydroxybutyryl-CoA epimerase: yfcX.
(S)-3-Hydroxybutanoyl-CoA => Acetoacetyl-CoA. (S)-3-Hydroxybutanoyl-CoA + NADP+ <=> Acetoacetyl-CoA + NADPH + H+ (R01976, EC 1.1.1.157). Catalysed by 3-hydroxybutyryl-CoA dehydrogenase: fadB (lpa_02825).
Acetoacetyl-CoA => Acetyl-CoA. 2 Acetyl-CoA <=> CoA + Acetoacetyl-CoA (R00238, EC 2.3.1.16, 2.3.1.9). Catalysed by acetyl-CoA C-acetyltransferase: paaJ (lpa_02637), lpa_02316; acetyl-CoA acyltransferase: lpa_01997.
